One subsystem of AGORA2 Acinetobacter baumannii ABNIH5, a genome-scale metabolic model of Acinetobacter baumannii ABNIH5, version 2.01: 14 reactions and 8 genes.

1. 1-deoxy-D-xylulose 5-phosphate synthase, EC 4.1.3.37
   Glyceraldehyde 3-phosphate + H+ + Pyruvate -> CO2 + 1-deoxy-D-xylulose 5-phosphate  (cytosol)
   Genes: 1094469.3.191.peg

2. 1-deoxy-D-xylulose reductoisomerase, reversible, EC 1.1.1.267
   1-deoxy-D-xylulose 5-phosphate + H+ + NADPH <-> 2-C-methyl-D-erythritol 4-phosphate + NADP+  (cytosol)
   Genes: Acinetobacter_baumannii_ABNIH5__.RAST.CDS.2654

3. 2-C-methyl-D-erythritol 4-phosphate cytidylyltransferase, EC 2.7.7.60
   2-C-methyl-D-erythritol 4-phosphate + CTP + H+ -> 4-(cytidine 5-diphospho)-2-C-methyl-D-erythritol + Diphosphate  (cytosol)
   Genes: Acinetobacter_baumannii_ABNIH5__.RAST.CDS.3186

4. 4-(cytidine 5-diphospho)-2-C-methyl-D-erythritol kinase, EC 2.7.1.148
   4-(cytidine 5-diphospho)-2-C-methyl-D-erythritol + ATP -> 2-phospho-4-(cytidine 5-diphospho)-2-C-methyl-D-erythritol + ADP + H+  (cytosol)
   Genes: Acinetobacter_baumannii_ABNIH5__.RAST.CDS.2959

5. 2-C-methyl-D-erythritol 2,4-cyclodiphosphate synthase, EC 4.6.1.12
   2-phospho-4-(cytidine 5-diphospho)-2-C-methyl-D-erythritol -> 2-C-methyl-D-erythritol 2,4-cyclodiphosphate + CMP  (cytosol)
   Genes: Acinetobacter_baumannii_ABNIH5__.RAST.CDS.2666

6. 2C-methyl-D-erythritol 2,4 cyclodiphosphate dehydratase, EC 1.17.7.1
   2-C-methyl-D-erythritol 2,4-cyclodiphosphate + NADH -> 1-hydroxy-2-methyl-2-(E)-butenyl 4-diphosphate + H2O + NAD+  (cytosol)
   Genes: Acinetobacter_baumannii_ABNIH5__.RAST.CDS.1011

7. 1-hydroxy-2-methyl-2-(E)-butenyl 4-diphosphate reductase (dmpp), EC 1.17.1.2
   1-hydroxy-2-methyl-2-(E)-butenyl 4-diphosphate + H+ + NADH -> Dimethylallyl diphosphate + H2O + NAD+  (cytosol)
   Genes: Acinetobacter_baumannii_ABNIH5__.RAST.CDS.140

8. 4-hydroxy-3-methylbut-2-enyl diphosphate reductase (NADP), reversible, EC 1.17.1.2
   1-hydroxy-2-methyl-2-(E)-butenyl 4-diphosphate + H+ + NADPH <-> Dimethylallyl diphosphate + H2O + NADP+  (cytosol)
   Genes: Acinetobacter_baumannii_ABNIH5__.RAST.CDS.140

9. 1-hydroxy-2-methyl-2-(E)-butenyl 4-diphosphate reductase (ipdp), EC 1.17.1.2
   1-hydroxy-2-methyl-2-(E)-butenyl 4-diphosphate + H+ + NADH -> H2O + Isopentenyl diphosphate + NAD+  (cytosol)
   Genes: Acinetobacter_baumannii_ABNIH5__.RAST.CDS.140

10. all-trans-Heptaprenyltransferase, EC 2.5.1.90
   all-trans-Heptaprenyl diphosphate + Isopentenyl diphosphate -> all-trans-Octaprenyl diphosphate + Diphosphate  (cytosol)

11. trans-hexaprenyltranstransferase, EC 2.5.1.30
   all-trans-Hexaprenyl diphosphate + Isopentenyl diphosphate -> all-trans-Heptaprenyl diphosphate + Diphosphate  (cytosol)

12. Hexaprenyl-pyrophosphate-synthase, EC 2.5.1.83
   Farnesyl diphosphate + 3 Isopentenyl diphosphate -> all-trans-Hexaprenyl diphosphate + 3 Diphosphate  (cytosol)

13. isopentenyl-diphosphateNAD(P)+ oxidoreductase, EC 1.17.1.2
   1-hydroxy-2-methyl-2-(E)-butenyl 4-diphosphate + H+ + NADPH -> H2O + Isopentenyl diphosphate + NADP+  (cytosol)
   Genes: Acinetobacter_baumannii_ABNIH5__.RAST.CDS.140

14. solanesyl-diphosphate:4-hydroxybenzoate nonaprenyltransferase
   4-hydroxybenzoate + all-trans-Nonaprenyl diphosphate; solanesyl diphosphate <-> Nonaprenyl-4-hydroxybenzoate + Diphosphate  (cytosol)
   Genes: Acinetobacter_baumannii_ABNIH5__.RAST.CDS.850

Genes: Acinetobacter_baumannii_ABNIH5__.RAST.CDS.2959, Acinetobacter_baumannii_ABNIH5__.RAST.CDS.140, Acinetobacter_baumannii_ABNIH5__.RAST.CDS.2654, 1094469.3.191.peg, Acinetobacter_baumannii_ABNIH5__.RAST.CDS.1011, Acinetobacter_baumannii_ABNIH5__.RAST.CDS.2666, Acinetobacter_baumannii_ABNIH5__.RAST.CDS.3186, Acinetobacter_baumannii_ABNIH5__.RAST.CDS.850

Subsystem: Terpenoid backbone biosynthesis